Ornithine degradation (cytosolic) in Homo sapiens
Subsystem of S1SBMLmodel (Benjamin-Reyes-S/Constraint_Based_Models_statistics-comparison), a genome-scale metabolic model of Homo sapiens. It holds 4 reactions and 9 genes.

reaction | equation | compartment | EC | gene rule | PMID
ORNDC L-Ornithine --> Putrescine + CO2 | H + L-Ornithine → CO2 + Putrescine | cytosol | 4.1.1.17, 4.1.1.19, 4.1.1.86 | ODC1 | -
PTRCOX1 Putrescine + Oxygen + H2O --> 4-Aminobutyraldehyde + Ammonia + Hydrogen peroxide | H2O + Oxygen + Putrescine → Hydrogen peroxide + Ammonia + 4-Aminobutyraldehyde | cytosol | 1.4.3.22, 1.4.3.10, 1.4.3.21, 1.4.3.6 | AOC1 or AOC3 or AOC2 | -
r0464c MitoCore 4-Aminobutyraldehyde + NADP+ + H2O --> 4-Aminobutanoate + NADPH + H+ | H2O + NADP + 4-Aminobutyraldehyde → 2 H + NADPH + 4-Aminobutanoate | cytosol | 1.2.1.3 | ALDH7A1 or ALDH9A1 or ALDH3A2 or ALDH2 or ALDH1B1 | -
ABUTD 4-Aminobutyraldehyde + NAD+ + H2O --> 4-Aminobutanoate + NADH + H+ | H2O + NAD + 4-Aminobutyraldehyde → 2 H + NADH + 4-Aminobutanoate | cytosol | 1.2.1.3, 1.2.1.19 | ALDH7A1 or ALDH9A1 or ALDH3A2 or ALDH2 or ALDH1B1 | -